Pathway: Phenylalanine metabolism - Marinobacter sp. Arc7-DN-1
KEGG pathway mara00360
Organism: Marinobacter sp. Arc7-DN-1 (Prokaryotes > Bacteria > other Gammaproteobacteria > Marinobacter)
Derived from the reference map by orthology, which does not show that the pathway is active here.
Class: Metabolism > Amino acid metabolism

Phenylacetate degradation, phenylaxetate => acetyl-CoA/succinyl-CoA (module M00878, partly present):
1. Phenylacetic acid => Phenylacetyl-CoA. ATP + Phenylacetic acid + CoA <=> AMP + Diphosphate + Phenylacetyl-CoA (R02539, EC 6.2.1.30). Catalysed by phenylacetate-CoA ligase: paaF (D0851_06875).
2. Phenylacetyl-CoA => 2-(1,2-Epoxy-1,2-dihydrophenyl)acetyl-CoA. Phenylacetyl-CoA + Oxygen + NADPH + H+ <=> 2-(1,2-Epoxy-1,2-dihydrophenyl)acetyl-CoA + H2O + NADP+ (R09838, EC 1.14.13.149). Catalysed by ring-1,2-phenylacetyl-CoA epoxidase subunit PaaA: D0851_06880; ring-1,2-phenylacetyl-CoA epoxidase subunit PaaB: D0851_06885; ring-1,2-phenylacetyl-CoA epoxidase subunit PaaC: paaI (D0851_06890); ring-1,2-phenylacetyl-CoA epoxidase subunit PaaD: paaJ (D0851_06895); ring-1,2-phenylacetyl-CoA epoxidase subunit PaaE: paaK (D0851_06900).
3. 2-(1,2-Epoxy-1,2-dihydrophenyl)acetyl-CoA <=> 2-Oxepin-2(3H)-ylideneacetyl-CoA (R09837, EC 5.3.3.18). Catalysed by 2-(1,2-epoxy-1,2-dihydrophenyl)acetyl-CoA isomerase: D0851_06855, D0851_14280.
4. 2-Oxepin-2(3H)-ylideneacetyl-CoA => 3-Oxo-5,6-dehydrosuberyl-CoA semialdehyde. 2-Oxepin-2(3H)-ylideneacetyl-CoA + H2O <=> 3-Oxo-5,6-dehydrosuberyl-CoA semialdehyde (R09836, EC 3.3.2.12). Catalysed by oxepin-CoA hydrolase / 3-oxo-5,6-dehydrosuberyl-CoA semialdehyde dehydrogenase: paaZ (D0851_06905).
5. 3-Oxo-5,6-dehydrosuberyl-CoA semialdehyde => 3-Oxo-5,6-dehydrosuberyl-CoA. 3-Oxo-5,6-dehydrosuberyl-CoA semialdehyde + NADP+ + H2O <=> 3-Oxo-5,6-dehydrosuberyl-CoA + NADPH + H+ (R09820, EC 1.2.1.91). Catalysed by oxepin-CoA hydrolase / 3-oxo-5,6-dehydrosuberyl-CoA semialdehyde dehydrogenase: paaZ.
6. 3-Oxo-5,6-dehydrosuberyl-CoA => 5-Carboxy-2-pentenoyl-CoA. 3-Oxo-5,6-dehydrosuberyl-CoA + CoA <=> 5-Carboxy-2-pentenoyl-CoA + Acetyl-CoA (R09839, EC 2.3.1.223). Catalysed by 2-(1,2-epoxy-1,2-dihydrophenyl)acetyl-CoA isomerase: D0851_06855, D0851_14280.
7. 5-Carboxy-2-pentenoyl-CoA => (3S)-3-Hydroxyadipyl-CoA. Reaction R06942. No gene is listed for this step.
8. (3S)-3-Hydroxyadipyl-CoA => 3-Oxoadipyl-CoA. (3S)-3-Hydroxyadipyl-CoA + NAD+ <=> 3-Oxoadipyl-CoA + NADH + H+ (R06941, EC 1.1.1.157). Catalysed by 3-hydroxybutyryl-CoA dehydrogenase: paaC (D0851_06860).
9. 3-Oxoadipyl-CoA => Succinyl-CoA. Reaction R00829. No gene is listed for this step.

Further reactions:
Phenylacetyl-CoA => Phenylacetic acid. Phenylacetyl-CoA + H2O <=> Phenylacetic acid + CoA (R09840, EC 3.1.2.-). Catalysed by acyl-CoA thioesterase: paaI (D0851_06865).
Phenylpyruvate <=> L-Phenylalanine. L-Phenylalanine + 2-Oxoglutarate <=> Phenylpyruvate + L-Glutamate (R00694, EC 2.6.1.1, 2.6.1.9). Catalysed by aspartate aminotransferase: D0851_00300, D0851_10370; histidinol-phosphate aminotransferase: D0851_00255, D0851_05725.
D-Phenylalanine => Phenylpyruvate. D-Phenylalanine + H2O + Quinone <=> Phenylpyruvate + Ammonia + Hydroquinone (R01374, EC 1.4.5.1). Catalysed by D-amino-acid dehydrogenase: D0851_01330, D0851_06450, D0851_11115.
2-Phenylacetamide => Phenylacetic acid. 2-Phenylacetamide + H2O <=> Phenylacetic acid + Ammonia (R02540, EC 3.5.1.4). Catalysed by amidase: D0851_04970, D0851_13575.
L-Phenylalanine => 2-Phenylacetamide. L-Phenylalanine + Oxygen <=> 2-Phenylacetamide + CO2 (R00698, EC 1.11.1.21). Catalysed by catalase-peroxidase: katG (D0851_00425).
